Pathway: Biosynthesis of amino acids - Oncorhynchus mykiss (rainbow trout)
KEGG pathway omy01230
Organism: Oncorhynchus mykiss (rainbow trout) (Eukaryotes > Animals > Fishes > other Teleostei)
Genes are placed on KEGG's reference pathway by orthology. The organism may not use every step.
Class: Pathway map

This map presents a modular architecture of the biosynthesis pathways of twenty amino acids, which may be viewed as consisting of the core part and its extensions. The core part is the KEGG module for conversion of three-carbon compounds from glyceraldehyde-3P to pyruvate, together with the pathways around serine and glycine. This KEGG module is the most conserved one in the KEGG MODULE database and is found in almost all the completely sequenced genomes. The extensions are the pathways containing the reaction modules RM001, RM033, RM032, and RM002 for biosynthesis of branched-chain amino acids (left) and basic amino acids (bottom), and the pathways for biosynthesis of histidine and aromatic amino acids (top right). It is interesting to note that the so-called essential amino acids that cannot be synthesized in human and other organisms generally appear in these extensions. Furthermore, the bottom extension of basic amino acids appears to be most divergent containing multiple pathways for lysine biosynthesis and multiple gene sets for arginine biosynthesis.

## Glycolysis, core module involving three-carbon compounds (module M00002, complete in this genome)
Step 1: Glycerone phosphate <=> D-Glyceraldehyde 3-phosphate. D-Glyceraldehyde 3-phosphate <=> Glycerone phosphate (R01015, EC 5.3.1.1). Catalysed by triosephosphate isomerase (TIM): 110488374, 110489325, 110496202, 110517847.
Step 2: D-Glyceraldehyde 3-phosphate <=> 3-Phospho-D-glyceroyl phosphate. D-Glyceraldehyde 3-phosphate + Orthophosphate + NAD+ <=> 3-Phospho-D-glyceroyl phosphate + NADH + H+ (R01061, EC 1.2.1.12). Catalysed by glyceraldehyde 3-phosphate dehydrogenase (phosphorylating): gapdh (100135813), 100329212, 110489300, 110496191, 110496193.
Step 3: 3-Phospho-D-glyceroyl phosphate <=> 3-Phospho-D-glycerate. ATP + 3-Phospho-D-glycerate <=> ADP + 3-Phospho-D-glyceroyl phosphate (R01512, EC 2.7.2.3). Catalysed by phosphoglycerate kinase: 110533595, pgk1 (110537531).
Step 4: 3-Phospho-D-glycerate <=> 2-Phospho-D-glycerate. 2-Phospho-D-glycerate <=> 3-Phospho-D-glycerate (R01518, EC 5.4.2.11). Catalysed by 2,3-bisphosphoglycerate-dependent phosphoglycerate mutase: pgam1b (110493407), 110499339, 110502667, 110509748, 110523533, 118940026.
Step 5: 2-Phospho-D-glycerate <=> Phosphoenolpyruvate. 2-Phospho-D-glycerate <=> Phosphoenolpyruvate + H2O (R00658, EC 4.2.1.11). Catalysed by enolase 1/2/3: eno1a (100499608), 110488376, 110491163, eno1b (110494130), 110496201, eno3 (110500814), 110509600, eno3 (110531329), 110537439; enolase 4: eno4 (110502415).
Step 6: Phosphoenolpyruvate => Pyruvate. ATP + Pyruvate <=> ADP + Phosphoenolpyruvate (R00200, EC 2.7.1.40). Catalysed by pyruvate kinase: pk (100136164), 110500756, 110506469, 110526352, 110536519.

## Urea cycle (module M00029, complete in this genome)
Step 1: Ammonia => Carbamoyl phosphate. 2 ATP + Ammonia + CO2 + H2O <=> 2 ADP + Orthophosphate + Carbamoyl phosphate (R00149, EC 6.3.4.16). Catalysed by carbamoyl-phosphate synthase (ammonia): cps1 (100136758).
Step 2: Carbamoyl phosphate + L-Ornithine => L-Citrulline. Carbamoyl phosphate + L-Ornithine <=> Orthophosphate + L-Citrulline (R01398, EC 2.1.3.3). Catalysed by ornithine carbamoyltransferase: otc (110520483).
Step 3: L-Citrulline + L-Aspartate => N-(L-Arginino)succinate. ATP + L-Citrulline + L-Aspartate <=> AMP + Diphosphate + N-(L-Arginino)succinate (R01954, EC 6.3.4.5). Catalysed by argininosuccinate synthase: ass1 (110509800).
Step 4: N-(L-Arginino)succinate => L-Arginine + Fumarate. N-(L-Arginino)succinate <=> Fumarate + L-Arginine (R01086, EC 4.3.2.1). Catalysed by argininosuccinate lyase: asl (110490090).
Step 5: L-Arginine => L-Ornithine + Urea. L-Arginine + H2O <=> L-Ornithine + Urea (R00551, EC 3.5.3.1). Catalysed by arginase: 100136179, 110498289, 110499023, arg2 (110506002).

## Pentose phosphate pathway, non-oxidative phase, fructose-6P => ribose-5P (module M00007, complete in this genome)
Step 1: D-Fructose 6-phosphate + D-Glyceraldehyde 3-phosphate <=> D-Erythrose 4-phosphate + D-Xylulose 5-phosphate (R01067, EC 2.2.1.1). Catalysed by transketolase: 110492333, 110492710, 110494036, 110529019, 110531170, 110531297.
Step 2: D-Erythrose 4-phosphate + D-Fructose 6-phosphate <=> Sedoheptulose 7-phosphate + D-Glyceraldehyde 3-phosphate. Sedoheptulose 7-phosphate + D-Glyceraldehyde 3-phosphate <=> D-Erythrose 4-phosphate + D-Fructose 6-phosphate (R08575, EC 2.2.1.2). Catalysed by transaldolase: 110526102, taldo1 (110526733).
Step 3: Sedoheptulose 7-phosphate + D-Glyceraldehyde 3-phosphate <=> D-Ribose 5-phosphate + D-Xylulose 5-phosphate (R01641, EC 2.2.1.1). Catalysed by transketolase: 110492333, 110492710, 110494036, 110529019, 110531170, 110531297.
Step 4: D-Xylulose 5-phosphate <=> D-Ribulose 5-phosphate. D-Ribulose 5-phosphate <=> D-Xylulose 5-phosphate (R01529, EC 5.1.3.1). Catalysed by ribulose-phosphate 3-epimerase: 110501641, rpe (110520436).
Step 5: D-Ribulose 5-phosphate <=> D-Ribose 5-phosphate. D-Ribose 5-phosphate <=> D-Ribulose 5-phosphate (R01056, EC 5.3.1.6). Catalysed by ribose 5-phosphate isomerase A: rpia (110498317), rpia (110505953).

## Citrate cycle, first carbon oxidation, oxaloacetate => 2-oxoglutarate (module M00010, complete in this genome)
Step 1: Oxaloacetate + Acetyl-CoA => Citrate. Citrate + CoA <=> Acetyl-CoA + H2O + Oxaloacetate (R00351, EC 2.3.3.1). Catalysed by citrate synthase: 110492108, 110528253, 110532556.
Step 2: Citrate => Isocitrate. Citrate <=> cis-Aconitate + H2O (R01325, EC 4.2.1.3). Catalysed by aconitate hydratase: 110486418, 110499095, aco1 (110500623), 110502871, 110538366. Then: Isocitrate <=> cis-Aconitate + H2O (R01900, EC 4.2.1.3). Catalysed by aconitate hydratase: 110486418, 110499095, aco1, 110502871, 110538366. Alternatively: Citrate <=> Isocitrate (R01324, EC 4.2.1.3). Catalysed by aconitate hydratase: 110486418, 110499095, aco1, 110502871, 110538366.
Step 3: Isocitrate => 2-Oxoglutarate. Isocitrate + NADP+ <=> Oxalosuccinate + NADPH + H+ (R01899, EC 1.1.1.42). Catalysed by isocitrate dehydrogenase: idh2 (110495940), 110498619, 110501851, 110516389, idh1 (110520228), 110521263. Then: Oxalosuccinate <=> 2-Oxoglutarate + CO2 (R00268, EC 1.1.1.42). Catalysed by isocitrate dehydrogenase: idh2, 110498619, 110501851, 110516389, idh1, 110521263. Alternatively: Isocitrate + NADP+ <=> 2-Oxoglutarate + CO2 + NADPH + H+ (R00267, EC 1.1.1.42). Catalysed by isocitrate dehydrogenase: idh2, 110498619, 110501851, 110516389, idh1, 110521263. Alternatively: Isocitrate + NAD+ <=> 2-Oxoglutarate + CO2 + NADH + H+ (R00709, EC 1.1.1.41). Catalysed by isocitrate dehydrogenase (NAD+): 110491943, idh3b (110493992), 110499795, 110528465, 110532716, idh3a (118944396), 118966137, 118966138.

## Serine biosynthesis, glycerate-3P => serine (module M00020, complete in this genome)
Step 1: 3-Phospho-D-glycerate <=> 3-Phosphonooxypyruvate. 3-Phospho-D-glycerate + NAD+ <=> 3-Phosphonooxypyruvate + NADH + H+ (R01513, EC 1.1.1.95). Catalysed by D-3-phosphoglycerate dehydrogenase / 2-oxoglutarate reductase: phgdh (110501470), phgdh (110520091).
Step 2: 3-Phosphonooxypyruvate <=> O-Phospho-L-serine. O-Phospho-L-serine + 2-Oxoglutarate <=> 3-Phosphonooxypyruvate + L-Glutamate (R04173, EC 2.6.1.52). Catalysed by phosphoserine aminotransferase: psat1 (110536504).
Step 3: O-Phospho-L-serine => L-Serine. O-Phospho-L-serine + H2O <=> L-Serine + Orthophosphate (R00582, EC 3.1.3.3). Catalysed by phosphoserine phosphatase: 110503884, 110507713.

## Proline biosynthesis, glutamate => proline (module M00015, complete in this genome)
Step 1: L-Glutamate => L-Glutamyl 5-phosphate. ATP + L-Glutamate <=> ADP + L-Glutamyl 5-phosphate (R00239, EC 2.7.2.11). Catalysed by delta-1-pyrroline-5-carboxylate synthetase: 110491465, 110491809, 110499060.
Step 2: L-Glutamyl 5-phosphate => L-Glutamate 5-semialdehyde. L-Glutamate 5-semialdehyde + Orthophosphate + NADP+ <=> L-Glutamyl 5-phosphate + NADPH + H+ (R03313, EC 1.2.1.41). Catalysed by delta-1-pyrroline-5-carboxylate synthetase: 110491465, 110491809, 110499060.
Step 3: L-Glutamate 5-semialdehyde => (S)-1-Pyrroline-5-carboxylate. L-Glutamate 5-semialdehyde <=> (S)-1-Pyrroline-5-carboxylate + H2O (R03314). Non-enzymatic.
Step 4: (S)-1-Pyrroline-5-carboxylate => L-Proline. L-Proline + NADP+ <=> (S)-1-Pyrroline-5-carboxylate + NADPH + H+ (R01251, EC 1.5.1.2). Catalysed by pyrroline-5-carboxylate reductase: pycr1a (110487054), pycr1b (110493417), 110495053, pycr3 (110524654), 118938342.

## Cysteine biosynthesis, homocysteine + serine => cysteine (module M00338, complete in this genome)
Step 1: L-Serine + L-Homocysteine => L-Cystathionine. L-Serine + L-Homocysteine <=> L-Cystathionine + H2O (R01290, EC 4.2.1.22). Catalysed by cystathionine beta-synthase: cbs (100136726), 110496973, 110502018, 110520495.
Step 2: L-Cystathionine => L-Cysteine. L-Cystathionine + H2O <=> L-Cysteine + Ammonia + 2-Oxobutanoate (R01001, EC 4.4.1.1). Catalysed by cystathionine gamma-lyase: 110498361, 110524183.

## Further reactions
3-Methyl-2-oxobutanoic acid <=> L-Valine. L-Valine + 2-Oxoglutarate <=> 3-Methyl-2-oxobutanoic acid + L-Glutamate (R01214, EC 2.6.1.42). Catalysed by branched-chain amino acid aminotransferase: 110486641, bcat1 (110490300), 110538599.
(S)-3-Methyl-2-oxopentanoic acid <=> L-Isoleucine. L-Isoleucine + 2-Oxoglutarate <=> (S)-3-Methyl-2-oxopentanoic acid + L-Glutamate (R02199, EC 2.6.1.42). Catalysed by branched-chain amino acid aminotransferase: 110486641, bcat1, 110538599.
L-Homocysteine => L-Methionine. 5-Methyltetrahydrofolate + L-Homocysteine <=> Tetrahydrofolate + L-Methionine (R00946, EC 2.1.1.13). Catalysed by 5-methyltetrahydrofolate--homocysteine methyltransferase: 110499554, mtr (110519474).
L-Glutamate => N-Acetyl-L-glutamate. Acetyl-CoA + L-Glutamate <=> CoA + N-Acetyl-L-glutamate (R00259, EC 2.3.1.1). Catalysed by N-acetylglutamate synthase: nags (110486155).
L-Threonine => 2-Oxobutanoate. L-Threonine <=> 2-Oxobutanoate + Ammonia (R00996, EC 4.3.1.19). Catalysed by threonine dehydratase: 110502325, 110526991; L-serine/L-threonine ammonia-lyase: sdsl (110497718), 110525680, 110536048.
L-Methionine => S-Adenosyl-L-methionine. Orthophosphate + Diphosphate + S-Adenosyl-L-methionine <=> ATP + L-Methionine + H2O (R00177, EC 2.5.1.6). Catalysed by S-adenosylmethionine synthetase: 110491529, 110502651, mat2aa (110509902), 110523691, 110525708, 110530927, mat2b (110533399), 110536081, mat2al (110537066).
N-Acetylornithine => L-Ornithine. N-Acetylornithine + H2O <=> Acetate + L-Ornithine (R00669, EC 3.5.1.14). Catalysed by aminoacylase: 110494017.
D-Fructose 6-phosphate <=> D-Fructose 1,6-bisphosphate. ATP + D-Fructose 6-phosphate <=> ADP + D-Fructose 1,6-bisphosphate (R00756, EC 2.7.1.11). Catalysed by 6-phosphofructokinase 1: 110491922, pfkmb (110494332), pfkla (110501986), 110508777, 110528103, 110530255, 110532739, pfkpa (110535533).
D-Fructose 1,6-bisphosphate <=> D-Glyceraldehyde 3-phosphate. D-Fructose 1,6-bisphosphate <=> Glycerone phosphate + D-Glyceraldehyde 3-phosphate (R01068, EC 4.1.2.13). Catalysed by fructose-bisphosphate aldolase, class I: 110488635, 110491790, 110498803, 110503925, 110504840, 110507766, 110521904, 110539093, aldocb (118945280).
Phenylpyruvate => L-Phenylalanine. L-Phenylalanine + 2-Oxoglutarate <=> Phenylpyruvate + L-Glutamate (R00694, EC 2.6.1.1). Catalysed by aspartate aminotransferase, cytoplasmic: 110485609, 110499344, 110502673, 110518530, got1l1 (110536025); aspartate aminotransferase, mitochondrial: got2a (110495301), 110506579, 110520559, 110526452.
3-(4-Hydroxyphenyl)pyruvate => L-Tyrosine. L-Tyrosine + 2-Oxoglutarate <=> 3-(4-Hydroxyphenyl)pyruvate + L-Glutamate (R00734, EC 2.6.1.1). Catalysed by aspartate aminotransferase, cytoplasmic: 110485609, 110499344, 110502673, 110518530, got1l1; aspartate aminotransferase, mitochondrial: got2a, 110506579, 110520559, 110526452.
D-Ribose 5-phosphate => 5-Phospho-alpha-D-ribose 1-diphosphate. ATP + D-Ribose 5-phosphate <=> AMP + 5-Phospho-alpha-D-ribose 1-diphosphate (R01049, EC 2.7.6.1). Catalysed by ribose-phosphate pyrophosphokinase: 110489146, 110495813, 110504558, 110527434, 110533748, prps1a (110537373).
Pyruvate => Oxaloacetate. ATP + Pyruvate + HCO3- <=> ADP + Orthophosphate + Oxaloacetate (R00344, EC 6.4.1.1). Catalysed by pyruvate carboxylase: 110509959, 110518778, 110533971.
L-Aspartate <=> Oxaloacetate. L-Aspartate + 2-Oxoglutarate <=> Oxaloacetate + L-Glutamate (R00355, EC 2.6.1.1). Catalysed by aspartate aminotransferase, cytoplasmic: 110485609, 110499344, 110502673, 110518530, got1l1; aspartate aminotransferase, mitochondrial: got2a, 110506579, 110520559, 110526452.
L-Aspartate => L-Asparagine. ATP + L-Aspartate + L-Glutamine + H2O <=> AMP + Diphosphate + L-Asparagine + L-Glutamate (R00578, EC 6.3.5.4). Catalysed by asparagine synthase (glutamine-hydrolysing): asns (110488144), 110496433.
L-Glutamate => L-Glutamine. ATP + L-Glutamate + Ammonia <=> ADP + Orthophosphate + L-Glutamine (R00253, EC 6.3.1.2). Catalysed by glutamine synthetase: gs01 (100135973), gs02 (100135974), glulb (100135975), gs04 (100136624), 110523634.
L-Threonine <=> Glycine. L-Threonine <=> Glycine + Acetaldehyde (R00751, EC 4.1.2.48). Catalysed by threonine aldolase: tha1 (110502854).
Glycine <=> L-Serine. 5,10-Methylenetetrahydrofolate + Glycine + H2O <=> Tetrahydrofolate + L-Serine (R00945, EC 2.1.2.1). Catalysed by glycine hydroxymethyltransferase: shmt2 (110494773), 110514212, shmt1 (110514494).
L-Serine => Pyruvate. L-Serine <=> Pyruvate + Ammonia (R00220, EC 4.3.1.17, 4.3.1.19). Catalysed by threonine dehydratase: 110502325, 110526991; L-serine/L-threonine ammonia-lyase: sdsl, 110525680, 110536048.
2-Oxoglutarate <=> L-Glutamate. L-Alanine + 2-Oxoglutarate <=> Pyruvate + L-Glutamate (R00258, EC 2.6.1.2). Catalysed by alanine transaminase: 110489698, gpt2 (110506359), 110508546, 110524681, 110526268, 110530448, 110530513, 110530971, si:ch211-217a12.1 (110535313).
(S)-1-Pyrroline-5-carboxylate => L-Proline. L-Proline + NAD+ <=> (S)-1-Pyrroline-5-carboxylate + NADH + H+ (R01248, EC 1.5.1.2). Catalysed by pyrroline-5-carboxylate reductase: pycr1a, pycr1b, 110495053, pycr3, 118938342.
L-Phenylalanine => L-Tyrosine. Tetrahydrobiopterin + L-Phenylalanine + Oxygen <=> Dihydrobiopterin + L-Tyrosine + H2O (R01795, EC 1.14.16.1). Catalysed by phenylalanine-4-hydroxylase: pah (110490427), 110500049.
L-Leucine <=> 4-Methyl-2-oxopentanoate. L-Leucine + 2-Oxoglutarate <=> 4-Methyl-2-oxopentanoate + L-Glutamate (R01090, EC 2.6.1.42). Catalysed by branched-chain amino acid aminotransferase: 110486641, bcat1, 110538599.

## Modules complete in this genome
Serine biosynthesis, glycerate-3P => serine (M00020)
Urea cycle (M00029)
Cysteine biosynthesis, homocysteine + serine => cysteine (M00338)
Citrate cycle, first carbon oxidation, oxaloacetate => 2-oxoglutarate (M00010)
Glycolysis, core module involving three-carbon compounds (M00002)
PRPP biosynthesis, ribose-5P => PRPP (M00005)
Pentose phosphate pathway, non-oxidative phase, fructose-6P => ribose-5P (M00007)
Proline biosynthesis, glutamate => proline (M00015)
Arginine biosynthesis, ornithine => arginine (M00844)
